One subsystem of Rectum.out.p_ctg.gfa.seq.fa.len.circular.fa.137 (ParkinsonLab/ChickenGIT_modeling), a genome-scale metabolic model of an organism or community that the file does not name: 3 reactions and 2 genes.

reaction | equation | compartment | EC | gene rule | PMID
2-deoxy-D-ribose-5-phosphate acetaldehyde-lyase (D-glyceraldehyde-3-phosphate-forming) | deoxyribose-5-phosphate <=> Acetaldehyde + Glyceraldehyde3-phosphate | cytosol | 4.1.2.4 | Rectum_out_p_ctg_gfa_seq_fa_len_circular_1101665_1102291 | -
acetaldehyde:NAD+ oxidoreductase (CoA-acetylating) | NAD + CoA + Acetaldehyde <=> H+ + Acetyl-CoA + NADH | cytosol | 1.2.1.10 | Rectum_out_p_ctg_gfa_seq_fa_len_circular_577163_579745 | -
butanal:NAD+ oxidoreductase (CoA-acylating) | NAD + CoA + Butanal <=> H+ + NADH + Butyryl-CoA | cytosol | 1.2.1.57 | Rectum_out_p_ctg_gfa_seq_fa_len_circular_577163_579745 | -

Subsystem: 2-deoxy-D-ribose degradation I